# Galactose metabolism - Corynebacterium pseudotuberculosis 267
KEGG pathway cor00052
Organism: Corynebacterium pseudotuberculosis 267 (Prokaryotes > Bacteria > Actinomycetota > Corynebacterium)
Genes are placed on KEGG's reference pathway by orthology. The organism may not use every step.
Class: Metabolism > Carbohydrate metabolism

[Galactose degradation, Leloir pathway, galactose => alpha-D-glucose-1P (module M00632, complete in this genome)]
Step 1: D-Galactose <=> alpha-D-Galactose (R10619, EC 5.1.3.3). Catalysed by aldose 1-epimerase: yihR (Cp267_0840).
Step 2: alpha-D-Galactose => alpha-D-Galactose 1-phosphate. ATP + alpha-D-Galactose <=> ADP + alpha-D-Galactose 1-phosphate (R01092, EC 2.7.1.6). Catalysed by galactokinase: galK (Cp267_0844), Cp267_1549.
Step 3: alpha-D-Galactose 1-phosphate + UDP-glucose <=> UDP-alpha-D-galactose + D-Glucose 1-phosphate. UDP-glucose + alpha-D-Galactose 1-phosphate <=> D-Glucose 1-phosphate + UDP-alpha-D-galactose (R00955, EC 2.7.7.12). Catalysed by UDPglucose--hexose-1-phosphate uridylyltransferase: galT (Cp267_0843).
Step 4: UDP-alpha-D-galactose <=> UDP-glucose. UDP-glucose <=> UDP-alpha-D-galactose (R00291, EC 5.1.3.2). Catalysed by UDP-glucose 4-epimerase: galE (Cp267_1272).

[Further reactions]
- UDP-alpha-D-galactose <=> UDP-alpha-D-galactofuranose (R00505, EC 5.4.99.9). Catalysed by UDP-galactopyranose mutase: glf (Cp267_2041).
- D-Tagatose 6-phosphate <=> D-Tagatose 1,6-bisphosphate. D-Tagatose 6-phosphate + ATP <=> D-Tagatose 1,6-bisphosphate + ADP (R03236, EC 2.7.1.11). Catalysed by ATP-dependent phosphofructokinase / diphosphate-dependent phosphofructokinase: pfkA (Cp267_0915).
- alpha-D-Glucose <=> alpha-D-Glucose 6-phosphate. ATP + alpha-D-Glucose <=> ADP + alpha-D-Glucose 6-phosphate (R01786, EC 2.7.1.2). Catalysed by glucokinase: glk (Cp267_1474), nanK (Cp267_2139).
- Sucrose => D-Glucose + D-Fructose. Sucrose + H2O <=> D-Fructose + D-Glucose (R00801, EC 3.2.1.26). Catalysed by beta-fructofuranosidase: scrB (Cp267_0820).
- Raffinose => Melibiose. Raffinose + H2O <=> Melibiose + D-Fructose (R02410, EC 3.2.1.26). Catalysed by beta-fructofuranosidase: scrB.
- Stachyose => D-Gal alpha 1->6D-Gal alpha 1->6D-Glucose. Stachyose + H2O <=> D-Gal alpha 1->6D-Gal alpha 1->6D-Glucose + D-Fructose (R03635, EC 3.2.1.26). Catalysed by beta-fructofuranosidase: scrB.
- D-Glucose 1-phosphate <=> UDP-glucose. UTP + D-Glucose 1-phosphate <=> Diphosphate + UDP-glucose (R00289, EC 2.7.7.9). Catalysed by UTP--glucose-1-phosphate uridylyltransferase: galU (Cp267_0698).
- D-Glucose 1-phosphate <=> alpha-D-Glucose 6-phosphate (R00959, EC 5.4.2.2). Catalysed by phosphoglucomutase: pgm1 (Cp267_1758).

[Modules complete in this genome]
- Galactose degradation, Leloir pathway, galactose => alpha-D-glucose-1P (M00632)
- UDP-Gal biosynthesis, Gal => UDP-Gal (M00554)
- UDP-Galf biosynthesis, UDP-Glc => UDP-Galf (M01004)
